Benzoate degradation in an organism or community that the file does not name
Subsystem of gapfilled_cpd00201_c0 (C-CoMP-STC/GEM-mit1002), a genome-scale metabolic model of an organism or community that the file does not name. It holds 8 reactions and 6 genes.
The model file names no subsystems; reactions are grouped by the subsystem or pathway that their identifiers have in BiGG, VMH, KEGG or MetaCyc, so a group may be only a fragment of its pathway.

1. 2-hydroxymuconate-semialdehyde formylhydrolase (rxn01896_c0), EC 3.7.1.9
   Formate + H+ + Oxopent-4-enoate <=> H2O + 2-Hydroxymuconic semialdehyde  (cytosol)
   Genes: 2015

2. 4-Carboxymethylbut-3-en-4-olide enol-lactonohydrolase (rxn02144_c0), EC 3.1.1.24
   H2O + 3-oxoadipate-enol-lactone => H+ + 3-Oxoadipate  (cytosol)
   Genes: 3757 or 231

3. Succinyl-CoA:3-oxoadipate CoA-transferase (rxn02143_c0), EC 2.8.3.6
   5 H+ + Succinyl-CoA + 3-Oxoadipate <=> Succinate + 3-Oxoadipyl-CoA  (cytosol)
   Genes: 1921 or 1922

4. benzoate 1,2-dioxygenase (rxn03897_c0), EC 1.14.12.10
   NADH + O2 + H+ + Benzoate => NAD + cis-1,2-dihydroxybenzoate  (cytosol)

5. (1R,6S)-1,6-dihydroxycyclohexa-2,4-diene-1-carboxylate:NAD+ oxidoreductase (decarboxylating) (rxn00584_c0), EC 1.3.1.25
   NAD + cis-1,2-dihydroxybenzoate => NADH + CO2 + Catechol  (cytosol)

6. Catechol:oxygen 2,3-oxidoreductase(decyclizing) (rxn00587_c0), EC 1.13.11.2
   O2 + Catechol => H+ + 2-Hydroxymuconic semialdehyde  (cytosol)
   Genes: 2013

7. Catechol:oxygen 1,2-oxidoreductase(decyclizing) (rxn00588_c0), EC 1.13.11.1
   O2 + Catechol => 2 H+ + cis,cis-Muconate  (cytosol)

8. Glutaconyl-1-CoA carboxy-lyase (rxn02169_c0), EC 4.1.1.70, 7.2.4.e
   H+ + Glutaconyl-1-CoA => CO2 + Crotonyl-CoA  (cytosol)